Transport in an organism or community that the file does not name
Subsystem of lane122s000523_bin.1.p (franciscozorrilla/soil_auxo), a genome-scale metabolic model of an organism or community that the file does not name. It holds 102 reactions and 98 genes.
The model file names no subsystems; reactions are grouped by the subsystem or pathway that their identifiers have in BiGG, VMH, KEGG or MetaCyc, so a group may be only a fragment of its pathway.

- 3 AMP [extracellular space] + H+ [extracellular space] → 3 AMP [cytosol] + H+ [cytosol]. 3  AMP transport inout via proton symport, no gene assigned. MetaNetX MNXR94856.
- 3 CMP [extracellular space] + H+ [extracellular space] → 3 CMP [cytosol] + H+ [cytosol]. 3  CMP transport in via proton symport, no gene assigned. MetaNetX MNXR94860.
- 3 UMP [extracellular space] + H+ [extracellular space] → 3 UMP [cytosol] + H+ [cytosol]. 3  UMP transport in via proton symport, no gene assigned. MetaNetX MNXR94982.
- 4-Hydroxy-benzyl alcohol [extracellular space] ⇌ 4-Hydroxy-benzyl alcohol [cytosol]. MNXR68734, no gene assigned.
- Trans 4 Hydroxy L proline [extracellular space] ⇌ Trans 4 Hydroxy L proline [cytosol]. Trans-4-Hydroxy-L-proline transport (transport mechanism unknown - evidence from biolog data), no gene assigned.
- L Arabinitol [extracellular space] ⇌ L Arabinitol [cytosol]. L arabinitol transport via passive diffusion, no gene assigned. MetaNetX MNXR95190.
- N-Acetyl-D-glucosamine [extracellular space] + Phosphoenolpyruvate [cytosol] → N-Acetyl-D-glucosamine 6-phosphate [cytosol] + Pyruvate [cytosol]. N-Acetyl-D-glucosamine transport via PEP:Pyr PTS, encoded by NODE_40_length_45961_cov_125_668338_17 and NODE_6_length_295548_cov_129_098108_279. MetaNetX MNXR95253.
- D-Galactose [extracellular space] + Phosphoenolpyruvate [cytosol] ⇌ D-Galactose 6-phosphate [cytosol] + Pyruvate [cytosol]. Galactose transport via PTS, no gene assigned.
- L-Alanine [extracellular space] + ATP [cytosol] + H2O [cytosol] → ADP [cytosol] + L-Alanine [cytosol] + H+ [cytosol] + Phosphate [cytosol]. L-alanine transport via ABC system, encoded by NODE_1_length_613328_cov_128_653889_228 and NODE_1_length_613328_cov_128_653889_230 and NODE_3_length_344216_cov_124_715987_318 and NODE_80_length_10034_cov_102_761876_2 and NODE_80_length_10034_cov_102_761876_6. MetaNetX MNXR95703.
- Arbutin 6-phosphate [extracellular space] ⇌ Arbutin 6-phosphate [cytosol]. ARBT6Pt, no gene assigned.
- Arbutin [extracellular space] + Phosphoenolpyruvate [cytosol] → Arbutin 6-phosphate [cytosol] + Pyruvate [cytosol]. Arbutin transport via PEPPyr PTS, encoded by NODE_40_length_45961_cov_125_668338_17 and NODE_6_length_295548_cov_129_098108_279. Rhea 34943, 34944; MetaNetX MNXR95932.
- L-Arabinose [extracellular space] + ATP [cytosol] + H2O [cytosol] → ADP [cytosol] + L-Arabinose [cytosol] + H+ [cytosol] + Phosphate [cytosol]. L-arabinose transport via ABC system (EC 3.6.3.17), encoded by NODE_17_length_105139_cov_124_147998_19 and NODE_7_length_273021_cov_101_809884_27. MetaNetX MNXR95935.
- ATP [cytosol] + Butanesulfonate [extracellular space] + H2O [cytosol] → ADP [cytosol] + Butanesulfonate [cytosol] + H+ [cytosol] + Phosphate [cytosol]. Butanesulfonate transport via ABC system, encoded by NODE_12_length_147622_cov_123_987739_96 and NODE_14_length_139607_cov_125_997198_123 and NODE_3_length_344216_cov_124_715987_286. MetaNetX MNXR96350.
- Cadmium [cytosol] + H+ [extracellular space] + Potassium [extracellular space] → Cadmium [extracellular space] + H+ [cytosol] + Potassium [cytosol]. Cadminum transport out via antiport, no gene assigned. MetaNetX MNXR96498.
- Methanethiol [extracellular space] ⇌ Methanethiol [cytosol]. Methanethiol diffusion, no gene assigned. MetaNetX MNXR96663.
- ATP [cytosol] + Choline [extracellular space] + H2O [cytosol] → ADP [cytosol] + Choline [cytosol] + H+ [cytosol] + Phosphate [cytosol]. Choline transport via ABC system, encoded by NODE_29_length_77299_cov_132_104802_32 and NODE_29_length_77299_cov_132_104802_35 and NODE_29_length_77299_cov_132_104802_36. Rhea 38715, 38716; MetaNetX MNXR96691.
- ATP [cytosol] + L-Carnitine [extracellular space] + H2O [cytosol] → ADP [cytosol] + L-Carnitine [cytosol] + H+ [cytosol] + Phosphate [cytosol]. L-carnitine transport via ABC system, encoded by NODE_29_length_77299_cov_132_104802_32 and NODE_29_length_77299_cov_132_104802_35 and NODE_29_length_77299_cov_132_104802_36. Rhea 38719, 38720; MetaNetX MNXR96905.
- ATP [cytosol] + Crotonobetaine [extracellular space] + H2O [cytosol] → ADP [cytosol] + Crotonobetaine [cytosol] + H+ [cytosol] + Phosphate [cytosol]. Crotonobetaine transport in via ABC system, encoded by NODE_29_length_77299_cov_132_104802_32 and NODE_29_length_77299_cov_132_104802_35 and NODE_29_length_77299_cov_132_104802_36. MetaNetX MNXR96938.
- ATP [cytosol] + Copper [cytosol] + H2O [cytosol] → ADP [cytosol] + Copper [extracellular space] + H+ [cytosol] + Phosphate [cytosol]. Copper export via ATPase (EC 3.6.3.4), encoded by NODE_17_length_105139_cov_124_147998_8 or NODE_31_length_70081_cov_107_550383_20. Rhea 10376, 10377; MetaNetX MNXR96950.
- Dextrin [extracellular space] + H+ [extracellular space] → Dextrin [cytosol] + H+ [cytosol]. Dextrin transport in via proton symport, no gene assigned. MetaNetX MNXR97260.
- Ala L asp L [extracellular space] + ATP [cytosol] + H2O [cytosol] → ADP [cytosol] + Ala L asp L [cytosol] + H+ [cytosol] + Phosphate [cytosol]. Dipeptide transport via ABC system  ala asp, encoded by NODE_47_length_40989_cov_95_843347_25 and NODE_4_length_342622_cov_117_490184_243 and NODE_5_length_315243_cov_102_886720_31 and NODE_84_length_8841_cov_101_462118_8. Rhea 37263, 37264; MetaNetX MNXR97467.
- ATP [cytosol] + Gly glu L [extracellular space] + H2O [cytosol] → ADP [cytosol] + Gly glu L [cytosol] + H+ [cytosol] + Phosphate [cytosol]. Dipeptide transport via ABC system  gly glu, encoded by NODE_47_length_40989_cov_95_843347_25 and NODE_4_length_342622_cov_117_490184_243 and NODE_5_length_315243_cov_102_886720_31 and NODE_84_length_8841_cov_101_462118_8. MetaNetX MNXR97468.
- ATP [cytosol] + H2O [cytosol] + Met L ala L C8H16N2O3S [extracellular space] → ADP [cytosol] + H+ [cytosol] + Met L ala L C8H16N2O3S [cytosol] + Phosphate [cytosol]. Dipeptide transport via ABC system  met ala, encoded by NODE_47_length_40989_cov_95_843347_25 and NODE_4_length_342622_cov_117_490184_243 and NODE_5_length_315243_cov_102_886720_31 and NODE_84_length_8841_cov_101_462118_8. MetaNetX MNXR97470.
- ATP [cytosol] + Gly asp L [extracellular space] + H2O [cytosol] → ADP [cytosol] + Gly asp L [cytosol] + H+ [cytosol] + Phosphate [cytosol]. Dipeptide transport via ABC system  gly asp, encoded by NODE_47_length_40989_cov_95_843347_25 and NODE_4_length_342622_cov_117_490184_243 and NODE_5_length_315243_cov_102_886720_31 and NODE_84_length_8841_cov_101_462118_8. MetaNetX MNXR142734.
- ATP [cytosol] + Gly pro L C7H12N2O3 [extracellular space] + H2O [cytosol] → ADP [cytosol] + Gly pro L C7H12N2O3 [cytosol] + H+ [cytosol] + Phosphate [cytosol]. Dipeptide transport via ABC system  gly pro L, encoded by NODE_47_length_40989_cov_95_843347_25 and NODE_4_length_342622_cov_117_490184_243 and NODE_5_length_315243_cov_102_886720_31 and NODE_84_length_8841_cov_101_462118_8. MetaNetX MNXR97472.
- ATP [cytosol] + Cys Gly [extracellular space] + H2O [cytosol] → ADP [cytosol] + Cys Gly [cytosol] + H+ [cytosol] + Phosphate [cytosol]. Dipeptide transport via ABC system  cgly, encoded by NODE_47_length_40989_cov_95_843347_25 and NODE_4_length_342622_cov_117_490184_243 and NODE_5_length_315243_cov_102_886720_31 and NODE_84_length_8841_cov_101_462118_8. MetaNetX MNXR96656.
- Ala L glu L [extracellular space] + ATP [cytosol] + H2O [cytosol] → ADP [cytosol] + Ala L glu L [cytosol] + H+ [cytosol] + Phosphate [cytosol]. Dipeptide transport via ABC system  ala glu, encoded by NODE_47_length_40989_cov_95_843347_25 and NODE_4_length_342622_cov_117_490184_243 and NODE_5_length_315243_cov_102_886720_31 and NODE_84_length_8841_cov_101_462118_8. MetaNetX MNXR97474.
- ATP [cytosol] + Gly asn L [extracellular space] + H2O [cytosol] → ADP [cytosol] + Gly asn L [cytosol] + H+ [cytosol] + Phosphate [cytosol]. Dipeptide transport via ABC system  gly asn, encoded by NODE_47_length_40989_cov_95_843347_25 and NODE_4_length_342622_cov_117_490184_243 and NODE_5_length_315243_cov_102_886720_31 and NODE_84_length_8841_cov_101_462118_8. MetaNetX MNXR97479.
- 5-Methylthio-5-deoxy-D-ribulose 1-phosphate [cytosol] → 5-Methylthio-5-deoxy-D-ribulose 1-phosphate [extracellular space]. S-methyl-5-thio-D-ribose 1-phosphate transport via diffusion, no gene assigned.
- 1-deoxy-D-xylulose [extracellular space] ⇌ 1-deoxy-D-xylulose [periplasm]. 1-deoxy-d-xyluose transport, no gene assigned. Rhea 28446, 28447; MetaNetX MNXR97833.
- ATP [cytosol] + Ethanesulfonate [extracellular space] + H2O [cytosol] → ADP [cytosol] + Ethanesulfonate [cytosol] + H+ [cytosol] + Phosphate [cytosol]. Ethanesulfonate transport via ABC system, encoded by NODE_12_length_147622_cov_123_987739_96 and NODE_14_length_139607_cov_125_997198_123 and NODE_3_length_344216_cov_124_715987_286. MetaNetX MNXR97977.
- ATP [cytosol] + Iron (Fe3+) [extracellular space] + H2O [cytosol] → ADP [cytosol] + Iron (Fe3+) [cytosol] + H+ [cytosol] + Phosphate [cytosol]. Iron (III) transport via ABC system (EC 3.6.3.30), encoded by NODE_1_length_613328_cov_128_653889_507 or NODE_31_length_70081_cov_107_550383_32 or NODE_31_length_70081_cov_107_550383_33 or (NODE_31_length_70081_cov_107_550383_32 and NODE_31_length_70081_cov_107_550383_33). Rhea 12332, 12333; MetaNetX MNXR99525.
- ATP [cytosol] + 2 Citrate [extracellular space] + Iron (Fe3+) [extracellular space] + H2O [cytosol] → ADP [cytosol] + 2 Citrate [cytosol] + Iron (Fe3+) [cytosol] + H+ [cytosol] + Phosphate [cytosol]. Iron  III  dicitrate transport via ABC system, encoded by NODE_133_length_866_cov_29_581749_1 or NODE_2_length_364811_cov_120_448743_204 or NODE_5_length_315243_cov_102_886720_62 or (NODE_2_length_364811_cov_120_448743_203 and NODE_2_length_364811_cov_120_448743_204) or (NODE_2_length_364811_cov_120_448743_203 and NODE_5_length_315243_cov_102_886720_62). MetaNetX MNXR99538.
- D-Fructose [extracellular space] + Phosphoenolpyruvate [cytosol] → D-Fructose 1-phosphate [cytosol] + Pyruvate [cytosol]. D-fructose transport via PEP:Pyr PTS, encoded by (NODE_14_length_139607_cov_125_997198_107 and NODE_40_length_45961_cov_125_668338_17 and NODE_6_length_295548_cov_129_098108_279) or (NODE_40_length_45961_cov_125_668338_17 and NODE_6_length_295548_cov_129_098108_278 and NODE_6_length_295548_cov_129_098108_279). MetaNetX MNXR99661.
- D-Galactonate [extracellular space] + H+ [extracellular space] → D-Galactonate [cytosol] + H+ [cytosol]. D-galactonate transport via proton symport, reversible, encoded by NODE_1_length_613328_cov_128_653889_24. Rhea 29835, 29836; MetaNetX MNXR99960.
- D Galactarate [extracellular space] + H+ [extracellular space] → D Galactarate [cytosol] + H+ [cytosol]. Galactarate transport in via proton symport, no gene assigned. MetaNetX MNXR99962.
- D-Galactarate [extracellular space] ⇌ D-Galactarate [cytosol]. D-Galactarate transport (transport mechanism unknown - evidence from biolog data), no gene assigned.
- ATP [cytosol] + D-Galactose [extracellular space] + H2O [cytosol] → ADP [cytosol] + D-Galactose [cytosol] + H+ [cytosol] + Phosphate [cytosol]. D-galactose transport via ABC system (EC 3.6.3.17), encoded by NODE_17_length_105139_cov_124_147998_23 and NODE_26_length_79457_cov_129_393638_44. MetaNetX MNXR100023.
- D-Glucosamine [extracellular space] + Phosphoenolpyruvate [cytosol] → D-Glucosamine 6-phosphate [cytosol] + Pyruvate [cytosol]. D-glucosamine transport via PEP:Pyr PTS, encoded by NODE_40_length_45961_cov_125_668338_17 and NODE_6_length_295548_cov_129_098108_279. MetaNetX MNXR100034.
- ATP [cytosol] + D-Glucose [extracellular space] + H2O [cytosol] → ADP [cytosol] + D-Glucose [cytosol] + H+ [cytosol] + Phosphate [cytosol]. D-glucose transport via ABC system (EC 3.6.3.17), encoded by NODE_17_length_105139_cov_124_147998_23 and NODE_26_length_79457_cov_129_393638_44. MetaNetX MNXR100236.
- D-Glucose [extracellular space] + Phosphoenolpyruvate [cytosol] → D-Glucose 6-phosphate [cytosol] + Pyruvate [cytosol]. D-glucose transport via PEP:Pyr PTS, encoded by NODE_40_length_45961_cov_125_668338_17 and NODE_6_length_295548_cov_129_098108_279. MetaNetX MNXR100237.
- ATP [cytosol] + L-Glutamine [extracellular space] + H2O [cytosol] → ADP [cytosol] + L-Glutamine [cytosol] + H+ [cytosol] + Phosphate [cytosol]. L-glutamine transport via ABC system (EC 3.6.3.21), encoded by (NODE_17_length_105139_cov_124_147998_64 and NODE_64_length_20626_cov_107_167210_17) or (NODE_17_length_105139_cov_124_147998_4 and NODE_2_length_364811_cov_120_448743_193 and NODE_56_length_32161_cov_209_605941_12) or (NODE_17_length_105139_cov_124_147998_2 and NODE_1_length_613328_cov_128_653889_404 and NODE_52_length_34952_cov_104_655369_13 and NODE_8_length_198552_cov_127_320247_44). Rhea 29895, 29896; MetaNetX MNXR100258.
- ATP [cytosol] + Glycine betaine [extracellular space] + H2O [cytosol] → ADP [cytosol] + Glycine betaine [cytosol] + H+ [cytosol] + Phosphate [cytosol]. Glycine betaine transport via ABC system, encoded by NODE_6_length_295548_cov_129_098108_80 or (NODE_29_length_77299_cov_132_104802_32 and NODE_29_length_77299_cov_132_104802_35 and NODE_29_length_77299_cov_132_104802_36). Rhea 32783, 32784; MetaNetX MNXR100314.
- ATP [cytosol] + Glycerol 3-phosphate [extracellular space] + H2O [cytosol] → ADP [cytosol] + Glycerol 3-phosphate [cytosol] + H+ [cytosol] + Phosphate [cytosol]. Sn-Glycerol 3-phosphate transport via ABC system (EC 3.6.3.20), encoded by NODE_1_length_613328_cov_128_653889_396 and NODE_4_length_342622_cov_117_490184_202. Rhea 21668, 21669; MetaNetX MNXR100320.
- Hydrogen sulfide [cytosol] ⇌ Hydrogen sulfide [extracellular space]. H2s transport (diffusion), spontaneous (no gene). MetaNetX MNXR100494.
- H+ [periplasm] + Hexadecanoate (n-C16:0) [periplasm] → H+ [cytosol] + Hexadecanoate (n-C16:0) [cytosol]. Hexadecanoate transport via proton symport, encoded by NODE_5_length_315243_cov_102_886720_120. MetaNetX MNXR100583.
- ATP [cytosol] + H2O [cytosol] + Hexanesulfonate [extracellular space] → ADP [cytosol] + H+ [cytosol] + Hexanesulfonate [cytosol] + Phosphate [cytosol]. Hexanesulfonate transport via ABC system, encoded by NODE_12_length_147622_cov_123_987739_96 and NODE_14_length_139607_cov_125_997198_123 and NODE_3_length_344216_cov_124_715987_286. MetaNetX MNXR100620.
- 4-Hydroxyphenylacetate [extracellular space] + H+ [extracellular space] → 4-Hydroxyphenylacetate [cytosol] + H+ [cytosol]. Ydroxyphenylacetate transport in via proton symporter, no gene assigned. MetaNetX MNXR95020.
- ATP [cytosol] + H2O [cytosol] + L-Isoleucine [extracellular space] → ADP [cytosol] + H+ [cytosol] + L-Isoleucine [cytosol] + Phosphate [cytosol]. L-isoleucine transport via ABC system, encoded by NODE_1_length_613328_cov_128_653889_228 and NODE_1_length_613328_cov_128_653889_230 and NODE_3_length_344216_cov_124_715987_318 and NODE_80_length_10034_cov_102_761876_2 and NODE_80_length_10034_cov_102_761876_6. Rhea 29819, 29820; MetaNetX MNXR100821.
- H+ [extracellular space] + L-Isoleucine [extracellular space] → H+ [cytosol] + L-Isoleucine [cytosol]. L isoleucine reversible transport via proton symport, encoded by NODE_3_length_344216_cov_124_715987_133. MetaNetX MNXR100822.
- ATP [cytosol] + H2O [cytosol] + Myo-Inositol [extracellular space] → ADP [cytosol] + H+ [cytosol] + Myo-Inositol [cytosol] + Phosphate [cytosol]. Inositol transport in via ABC transport, encoded by NODE_22_length_93060_cov_114_457320_50 and NODE_7_length_273021_cov_101_809884_190. MetaNetX MNXR100846.
- ATP [cytosol] + H2O [cytosol] + Isethionate [extracellular space] → ADP [cytosol] + H+ [cytosol] + Isethionate [cytosol] + Phosphate [cytosol]. Isethionate transport via ABC system, encoded by NODE_12_length_147622_cov_123_987739_96 and NODE_14_length_139607_cov_125_997198_123 and NODE_3_length_344216_cov_124_715987_286. MetaNetX MNXR100880.
- ATP [cytosol] + H2O [cytosol] + Potassium [extracellular space] → ADP [cytosol] + H+ [cytosol] + Potassium [cytosol] + Phosphate [cytosol]. Potassium ABC transporter (EC 3.6.3.10, 3.6.3.12), encoded by NODE_10_length_184505_cov_114_591526_85. Rhea 16777, 16778; MetaNetX MNXR100657.
- ATP [cytosol] + H2O [cytosol] + Lactose [extracellular space] → ADP [cytosol] + H+ [cytosol] + Lactose [cytosol] + Phosphate [cytosol]. Lactose transport via ABC system (import), encoded by NODE_17_length_105139_cov_124_147998_20 and NODE_4_length_342622_cov_117_490184_139. MetaNetX MNXR101024.
- L-Cysteate [extracellular space] + ATP [cytosol] + H2O [cytosol] → L-Cysteate [cytosol] + ADP [cytosol] + H+ [cytosol] + Phosphate [cytosol]. Cysteate transport via ABC system, encoded by NODE_12_length_147622_cov_123_987739_96 and NODE_14_length_139607_cov_125_997198_123 and NODE_3_length_344216_cov_124_715987_286. MetaNetX MNXR101033.
- ATP [cytosol] + H2O [cytosol] + L-Leucine [extracellular space] → ADP [cytosol] + H+ [cytosol] + L-Leucine [cytosol] + Phosphate [cytosol]. L-leucine transport via ABC system, encoded by NODE_1_length_613328_cov_128_653889_228 and NODE_1_length_613328_cov_128_653889_230 and NODE_3_length_344216_cov_124_715987_318 and NODE_80_length_10034_cov_102_761876_2 and NODE_80_length_10034_cov_102_761876_6. Rhea 29807, 29808; MetaNetX MNXR101054.
- H+ [extracellular space] + L-Leucine [extracellular space] → H+ [cytosol] + L-Leucine [cytosol]. L leucine reversible transport via proton symport, encoded by NODE_3_length_344216_cov_124_715987_133. MetaNetX MNXR101055.
- H+ [extracellular space] + L-Lysine [cytosol] → H+ [cytosol] + L-Lysine [extracellular space]. L lysine transport out via proton antiport reversible, encoded by NODE_14_length_139607_cov_125_997198_103. MetaNetX MNXR101267.
- ATP [cytosol] + H2O [cytosol] + Maltotriose [extracellular space] → ADP [cytosol] + H+ [cytosol] + Maltotriose [cytosol] + Phosphate [cytosol]. Maltotriose transport via ABC system (EC 3.6.3), encoded by NODE_43_length_44251_cov_102_659528_24 or (NODE_17_length_105139_cov_124_147998_23 and NODE_26_length_79457_cov_129_393638_44). MetaNetX MNXR101358.
- ATP [cytosol] + H2O [cytosol] + Maltose [extracellular space] → ADP [cytosol] + H+ [cytosol] + Maltose [cytosol] + Phosphate [cytosol]. Maltose transport via ABC system (EC 3.6.3.19), encoded by NODE_43_length_44251_cov_102_659528_24 or NODE_7_length_273021_cov_101_809884_190 or (NODE_17_length_105139_cov_124_147998_23 and NODE_26_length_79457_cov_129_393638_44) or (NODE_10_length_184505_cov_114_591526_57 and NODE_26_length_79457_cov_129_393638_44 and NODE_4_length_342622_cov_117_490184_137) or (NODE_22_length_93060_cov_114_457320_53 and NODE_2_length_364811_cov_120_448743_213 and NODE_2_length_364811_cov_120_448743_215). Rhea 22132, 22133; MetaNetX MNXR101362.
- D-Mannose [extracellular space] + Phosphoenolpyruvate [cytosol] → D-Mannose 6-phosphate [cytosol] + Pyruvate [cytosol]. D-mannose transport via PEP:Pyr PTS, encoded by NODE_40_length_45961_cov_125_668338_17 and NODE_6_length_295548_cov_129_098108_279. MetaNetX MNXR101401.
- ATP [cytosol] + H2O [cytosol] + Melibiose [extracellular space] → ADP [cytosol] + H+ [cytosol] + Melibiose [cytosol] + Phosphate [cytosol]. Melibiose transport via ABC system (import), encoded by NODE_17_length_105139_cov_124_147998_23 and NODE_26_length_79457_cov_129_393638_44. MetaNetX MNXR138586.
- ATP [cytosol] + H2O [cytosol] + D-Methionine [extracellular space] → ADP [cytosol] + H+ [cytosol] + D-Methionine [cytosol] + Phosphate [cytosol]. D-methionine transport via ABC system, encoded by NODE_1_length_613328_cov_128_653889_403 or (NODE_8_length_198552_cov_127_320247_162 and NODE_8_length_198552_cov_127_320247_163). Rhea 29767, 29768; MetaNetX MNXR101472.
- ATP [cytosol] + H2O [cytosol] + L methionine R oxide [extracellular space] → ADP [cytosol] + H+ [cytosol] + L methionine R oxide [cytosol] + Phosphate [cytosol]. L methionine R oxide transport via ABC system, encoded by NODE_1_length_613328_cov_128_653889_403 or (NODE_8_length_198552_cov_127_320247_162 and NODE_8_length_198552_cov_127_320247_163). MetaNetX MNXR101487.
- ATP [cytosol] + H2O [cytosol] + L Methionine S oxide [extracellular space] → ADP [cytosol] + H+ [cytosol] + L Methionine S oxide [cytosol] + Phosphate [cytosol]. L methionine S oxide transport via ABC system, encoded by NODE_1_length_613328_cov_128_653889_403 or (NODE_8_length_198552_cov_127_320247_162 and NODE_8_length_198552_cov_127_320247_163). MetaNetX MNXR101482.
- ATP [cytosol] + H2O [cytosol] + L-Methionine [extracellular space] → ADP [cytosol] + H+ [cytosol] + L-Methionine [cytosol] + Phosphate [cytosol]. L-methionine transport via ABC system, encoded by NODE_1_length_613328_cov_128_653889_403 or (NODE_8_length_198552_cov_127_320247_162 and NODE_8_length_198552_cov_127_320247_163). Rhea 29779, 29780; MetaNetX MNXR101489.
- Magnesium [cytosol] ⇌ Magnesium [extracellular space]. Magnesium transport in/out via permease (no H+), encoded by NODE_21_length_97733_cov_123_830958_89 or NODE_2_length_364811_cov_120_448743_21 or NODE_2_length_364811_cov_120_448743_24. Rhea 29827, 29828; MetaNetX MNXR101507.
- D-Mannitol 1-phosphate [extracellular space] ⇌ D-Mannitol 1-phosphate [cytosol]. D-Mannitol 1-phosphate transport (transport mechanism unknown - evidence from biolog data), no gene assigned.
- D-Mannitol [extracellular space] + Phosphoenolpyruvate [cytosol] → D-Mannitol 1-phosphate [cytosol] + Pyruvate [cytosol]. Mannitol transport via PEP:Pyr PTS, encoded by NODE_40_length_45961_cov_125_668338_17 and NODE_6_length_295548_cov_129_098108_279. MetaNetX MNXR101677.
- ATP [cytosol] + H2O [cytosol] + Manganese [extracellular space] → ADP [cytosol] + H+ [cytosol] + Manganese [cytosol] + Phosphate [cytosol]. Manganese transport via ABC system (EC 3.6.3.35), encoded by NODE_1_length_613328_cov_128_653889_255. Rhea 17365, 17366; MetaNetX MNXR101680.
- ATP [cytosol] + H2O [cytosol] + Molybdate [extracellular space] → ADP [cytosol] + H+ [cytosol] + Molybdate [cytosol] + Phosphate [cytosol]. Molybdate transport via ABC system (EC 3.6.3.29), encoded by NODE_11_length_164100_cov_122_227035_139. Rhea 22020, 22021; MetaNetX MNXR101689.
- ATP [cytosol] + H2O [cytosol] + Methanesulfonate [extracellular space] → ADP [cytosol] + H+ [cytosol] + Methanesulfonate [cytosol] + Phosphate [cytosol]. Methanesulfonate transport via ABC system, encoded by NODE_12_length_147622_cov_123_987739_96 and NODE_14_length_139607_cov_125_997198_123 and NODE_3_length_344216_cov_124_715987_286. MetaNetX MNXR101741.
- ATP [cytosol] + H2O [cytosol] + Nickel [extracellular space] → ADP [cytosol] + H+ [cytosol] + Nickel [cytosol] + Phosphate [cytosol]. Nickel transport via ABC system (EC 3.6.3.24), encoded by NODE_1_length_613328_cov_128_653889_496 or (NODE_22_length_93060_cov_114_457320_19 and NODE_3_length_344216_cov_124_715987_208 and NODE_84_length_8841_cov_101_462118_8). Rhea 15557, 15558; MetaNetX MNXR101959.
- H+ [extracellular space] + Nitrate [extracellular space] → H+ [cytosol] + Nitrate [cytosol]. Nitrate transport in via proton symport, encoded by NODE_9_length_195667_cov_128_970494_67. MetaNetX MNXR101993.
- Propanoyl phosphate [extracellular space] ⇌ Propanoyl phosphate [cytosol]. Propanoyl phosphate transport (transport mechanism unknown - evidence from biolog data), no gene assigned.
- ATP [cytosol] + H2O [cytosol] + L-Proline [extracellular space] → ADP [cytosol] + H+ [cytosol] + Phosphate [cytosol] + L-Proline [cytosol]. L-proline transport via ABC system, encoded by NODE_6_length_295548_cov_129_098108_80 or (NODE_1_length_613328_cov_128_653889_98 and NODE_29_length_77299_cov_132_104802_32). Rhea 29815, 29816; MetaNetX MNXR103210.
- ATP [cytosol] + H2O [cytosol] + Putrescine [extracellular space] → ADP [cytosol] + H+ [cytosol] + Phosphate [cytosol] + Putrescine [cytosol]. Putrescine transport via ABC system (EC 3.6.3.31), encoded by (NODE_2_length_364811_cov_120_448743_306 and NODE_4_length_342622_cov_117_490184_295) or (NODE_11_length_164100_cov_122_227035_139 and NODE_1_length_613328_cov_128_653889_171 and NODE_2_length_364811_cov_120_448743_285 and NODE_4_length_342622_cov_117_490184_234). Rhea 29995, 29996; MetaNetX MNXR103338.
- Agmatine [periplasm] + Putrescine [cytosol] ⇌ Agmatine [cytosol] + Putrescine [periplasm]. Agmatine/putrescine antiporter (periplasm), no gene assigned. MetaNetX MNXR95553.
- L-Rhamnose [extracellular space] ⇌ L-Rhamnose [cytosol]. L-Rhamnose transport (transport mechanism unknown - evidence from biolog data), no gene assigned.
- ATP [cytosol] + H2O [cytosol] + L-Rhamnose [extracellular space] → ADP [cytosol] + H+ [cytosol] + Phosphate [cytosol] + L-Rhamnose [cytosol]. L-rhamnose transport (ATP-dependent), encoded by NODE_15_length_125795_cov_116_092994_57 and NODE_15_length_125795_cov_116_092994_59 and NODE_1_length_613328_cov_128_653889_298 and NODE_1_length_613328_cov_128_653889_543 and NODE_2_length_364811_cov_120_448743_173. MetaNetX MNXR104040.
- H+ [extracellular space] + Sulfate [extracellular space] → H+ [cytosol] + Sulfate [cytosol]. Sulfate transport in via proton symport, encoded by NODE_4_length_342622_cov_117_490184_149. Rhea 28574, 28575; MetaNetX MNXR104466.
- ATP [cytosol] + H2O [cytosol] + Spermidine [extracellular space] → ADP [cytosol] + H+ [cytosol] + Phosphate [cytosol] + Spermidine [cytosol]. Spermidine transport via ABC system (EC 3.6.3.31), encoded by (NODE_2_length_364811_cov_120_448743_306 and NODE_4_length_342622_cov_117_490184_295) or (NODE_11_length_164100_cov_122_227035_139 and NODE_1_length_613328_cov_128_653889_171 and NODE_2_length_364811_cov_120_448743_285 and NODE_4_length_342622_cov_117_490184_234). Rhea 29999, 30000; MetaNetX MNXR104494.
- Phosphoenolpyruvate [cytosol] + Sucrose [extracellular space] → Pyruvate [cytosol] + Sucrose 6-phosphate [cytosol]. Sucrose transport via PEP:Pyr PTS, encoded by NODE_40_length_45961_cov_125_668338_17 and NODE_6_length_295548_cov_129_098108_279. MetaNetX MNXR104643.
- ATP [cytosol] + H2O [cytosol] + Sulfoacetate [extracellular space] → ADP [cytosol] + H+ [cytosol] + Phosphate [cytosol] + Sulfoacetate [cytosol]. Sulfoacetate transport via ABC system, encoded by NODE_12_length_147622_cov_123_987739_96 and NODE_14_length_139607_cov_125_997198_123 and NODE_3_length_344216_cov_124_715987_286. MetaNetX MNXR104645.
- ATP [cytosol] + H2O [cytosol] + Sulfate [extracellular space] → ADP [cytosol] + H+ [cytosol] + Phosphate [cytosol] + Sulfate [cytosol]. Sulfate transport via ABC system (EC 3.6.3.25), encoded by NODE_11_length_164100_cov_122_227035_139. Rhea 10192, 10193; MetaNetX MNXR104655.
- Sulfur [extracellular space] ⇌ Sulfur [cytosol]. Sulfur diffusion, spontaneous (no gene). MetaNetX MNXR138845.
- Succinate [cytosol] + L-tartrate [extracellular space] ⇌ Succinate [extracellular space] + L-tartrate [cytosol]. Tartrate/succinate antiporter, no gene assigned. Rhea 29259, 29260; MetaNetX MNXR104723.
- ATP [cytosol] + H2O [cytosol] + Taurine [extracellular space] → ADP [cytosol] + H+ [cytosol] + Phosphate [cytosol] + Taurine [cytosol]. Taurine transport via ABC system (EC 3.6.3.36), encoded by NODE_12_length_147622_cov_123_987739_99 or (NODE_12_length_147622_cov_123_987739_96 and NODE_14_length_139607_cov_125_997198_123 and NODE_3_length_344216_cov_124_715987_286). Rhea 14613, 14614; MetaNetX MNXR104732.
- ATP [cytosol] + H2O [cytosol] + Trehalose [extracellular space] → ADP [cytosol] + H+ [cytosol] + Phosphate [cytosol] + Trehalose [cytosol]. Trehalose  transport via ABC system, encoded by NODE_43_length_44251_cov_102_659528_24. MetaNetX MNXR104930.
- Phosphoenolpyruvate [cytosol] + Trehalose [extracellular space] → Pyruvate [cytosol] + Alpha,alpha'-Trehalose 6-phosphate [cytosol]. Trehalose transport via PEP:Pyr PTS (EC 2.7.1.69), encoded by NODE_40_length_45961_cov_125_668338_17 and NODE_6_length_295548_cov_129_098108_279. MetaNetX MNXR104931.
- ATP [cytosol] + H2O [cytosol] + Thiosulfate [extracellular space] → ADP [cytosol] + H+ [cytosol] + Phosphate [cytosol] + Thiosulfate [cytosol]. Thiosulfate transport via ABC system (EC 3.6.3.25), encoded by NODE_11_length_164100_cov_122_227035_139. Rhea 29871, 29872; MetaNetX MNXR104964.
- ATP [cytosol] + H2O [cytosol] + L-Valine [extracellular space] → ADP [cytosol] + H+ [cytosol] + Phosphate [cytosol] + L-Valine [cytosol]. L-valine transport via ABC system, encoded by NODE_1_length_613328_cov_128_653889_228 and NODE_1_length_613328_cov_128_653889_230 and NODE_3_length_344216_cov_124_715987_318 and NODE_80_length_10034_cov_102_761876_2 and NODE_80_length_10034_cov_102_761876_6. Rhea 29803, 29804; MetaNetX MNXR105187.
- H+ [extracellular space] + L-Valine [extracellular space] → H+ [cytosol] + L-Valine [cytosol]. L valine reversible transport via proton symport, encoded by NODE_3_length_344216_cov_124_715987_133. MetaNetX MNXR105188.
- ATP [cytosol] + H2O [cytosol] + Xylan (4 backbone units, 1 glcur side chain) [extracellular space] → ADP [cytosol] + H+ [cytosol] + Phosphate [cytosol] + Xylan (4 backbone units, 1 glcur side chain) [cytosol]. Oligo-xylan ABC transport, encoded by NODE_10_length_184505_cov_114_591526_111 or (NODE_15_length_125795_cov_116_092994_56 and NODE_15_length_125795_cov_116_092994_59 and NODE_1_length_613328_cov_128_653889_299 and NODE_1_length_613328_cov_128_653889_543 and NODE_2_length_364811_cov_120_448743_173). MetaNetX MNXR105251.
- ATP [cytosol] + H2O [cytosol] + D-Xylose [extracellular space] → ADP [cytosol] + H+ [cytosol] + Phosphate [cytosol] + D-Xylose [cytosol]. D-xylose transport via ABC system, encoded by NODE_10_length_184505_cov_114_591526_111 or (NODE_5_length_315243_cov_102_886720_249 and NODE_86_length_8799_cov_109_755446_4 and NODE_86_length_8799_cov_109_755446_5) or (NODE_15_length_125795_cov_116_092994_56 and NODE_15_length_125795_cov_116_092994_59 and NODE_1_length_613328_cov_128_653889_299 and NODE_1_length_613328_cov_128_653889_543 and NODE_2_length_364811_cov_120_448743_173). Rhea 29899, 29900; MetaNetX MNXR105268.
- H+ [extracellular space] + D-Xylose [extracellular space] → H+ [cytosol] + D-Xylose [cytosol]. D-xylose transport in via proton symport, encoded by NODE_7_length_273021_cov_101_809884_165. Rhea 28959, 28960; MetaNetX MNXR105271.
- ATP [cytosol] + H2O [cytosol] + Zinc [extracellular space] → ADP [cytosol] + H+ [cytosol] + Phosphate [cytosol] + Zinc [cytosol]. Zinc transport via ABC system (EC 3.6.3.5), encoded by NODE_3_length_344216_cov_124_715987_83. Rhea 29795, 29796; MetaNetX MNXR105281.
- Folate [extracellular space] → Folate [cytosol]. Facilitated diffusion, no gene assigned. MetaNetX MNXR105408.
- R Acetoin [extracellular space] + ATP [cytosol] + H2O [cytosol] → R Acetoin [cytosol] + ADP [cytosol] + H+ [cytosol] + Phosphate [cytosol]. Acetoin transport via ABC system, encoded by NODE_3_length_344216_cov_124_715987_98 and NODE_3_length_344216_cov_124_715987_99. MetaNetX MNXR95424.
- R Acetoin [cytosol] + ATP [cytosol] + H2O [cytosol] → R Acetoin [extracellular space] + ADP [cytosol] + H+ [cytosol] + Phosphate [cytosol]. Acetoin efflux  via ABC system, encoded by NODE_3_length_344216_cov_124_715987_98 and NODE_3_length_344216_cov_124_715987_99. MetaNetX MNXR95425.
- ATP [cytosol] + H2O [cytosol] + D-Ribose [extracellular space] → ADP [cytosol] + H+ [cytosol] + Phosphate [cytosol] + D-Ribose [cytosol]. D-ribose transport via ABC system (EC 3.6.3.17), encoded by (NODE_20_length_97922_cov_124_832582_48 and NODE_86_length_8799_cov_109_755446_4) or (NODE_5_length_315243_cov_102_886720_249 and NODE_86_length_8799_cov_109_755446_4) or (NODE_11_length_164100_cov_122_227035_45 and NODE_5_length_315243_cov_102_886720_247 and NODE_5_length_315243_cov_102_886720_250). Rhea 29903, 29904; MetaNetX MNXR104034.
- ATP [cytosol] + H2O [cytosol] + D-Ribose [cytosol] → ADP [cytosol] + H+ [cytosol] + Phosphate [cytosol] + D-Ribose [extracellular space]. D ribose transport out via ABC system, encoded by NODE_11_length_164100_cov_122_227035_45 and NODE_5_length_315243_cov_102_886720_247 and NODE_5_length_315243_cov_102_886720_250. Rhea 29903, 29904; MetaNetX MNXR104035.